BC07LN_41 (blhansen/GEM_method_review): Bile Acid Biosynthesis
Organism: an organism or community that the file does not name
9 reactions and 7 genes.
The model file names no subsystems; reactions are grouped by the subsystem or pathway that their identifiers have in BiGG, VMH, KEGG or MetaCyc, so a group may be only a fragment of its pathway.

reaction | equation | compartment | EC | gene rule | PMID
aldo-keto reductase family 1, member D1 (delta 4-3-ketosteroid-5-beta-reductase) | H+ + NADPH(4-) + 7alpha,12alpha-dihydroxycholest-4-en-3-one -> NADP(3-) + 7alpha,12alpha-dihydroxy-5beta-cholestan-3-one | cytoplasm | 1.3.99.6 | HGNC:388 | -
aldo-keto reductase family 1, member C4 (chlordecone reductase; 3-alpha hydroxysteroid dehydrogenase, type I; dihydrodiol dehydrogenase 4) | H+ + NADH(2-) + 7alpha,12alpha-dihydroxy-5beta-cholestan-3-one -> NAD(1-) + 5beta-cholestane-3alpha,7alpha,12alpha-triol | cytoplasm | 1.1.1.50 | HGNC:387 | -
alpha-methylacyl-CoA racemase (reductase) | 3alpha,7alpha-dihydroxy-5beta-cholestan-26-oyl-CoA + 0.5 dioxygen -> 3alpha,7alpha-dihydroxy-5beta-cholest-24-enoyl-CoA + H2O | peroxisome | - | HGNC:451 | -
hydroxysteroid (17-beta) dehydrogenase 4 | 3alpha,7alpha-dihydroxy-5beta-cholest-24-enoyl-CoA + H2O + NADP(3-) -> 3alpha,7alpha-dihydroxy-24-oxo-5beta-cholestan-26-oyl-CoA + H+ + NADPH(4-) | peroxisome | - | HGNC:5213 | -
peroxisomal thiolase 2 | coenzyme A(4-) + 3alpha,7alpha-dihydroxy-24-oxo-5beta-cholestan-26-oyl-CoA -> chenodeoxycholoyl-CoA + propionyl-CoA(4-) | peroxisome | - | HGNC:10606 | -
hydroxysteroid (17-beta) dehydrogenase 4 | 3alpha,7alpha,12alpha-trihydroxy-5beta-cholest-24-en-26-oyl-CoA + H+ + NADPH(4-) + dioxygen -> 3alpha,7alpha,12alpha-trihydroxy-24-oxo-5beta-cholestan-26-oyl-CoA(4-) + H2O + NADP(3-) | peroxisome | - | HGNC:5213 | -
peroxisomal thiolase 2 | 3alpha,7alpha,12alpha-trihydroxy-24-oxo-5beta-cholestan-26-oyl-CoA(4-) + coenzyme A(4-) -> choloyl-CoA(4-) + propionyl-CoA(4-) | peroxisome | 2.3.1.176 | HGNC:10606 | -
sterol 12-alpha-hydroxylase (nadh) | H+ + NADH(2-) + dioxygen + 7alpha-hydroxycholest-4-en-3-one -> H2O + NAD(1-) + 7alpha,12alpha-dihydroxycholest-4-en-3-one | endoplasmic reticulum | - | HGNC:2653 | -
Very-long-chain-fatty-acid-CoA ligase | ATP(4-) + coenzyme A(4-) + 3alpha,7alpha,12alpha-trihydroxy-5beta-cholestan-26-oic acid -> AMP(2-) + (25R)-3alpha,7alpha,12alpha-trihydroxy-5beta-cholestan-26-oyl-CoA(4-) + diphosphate(3-) | endoplasmic reticulum | 6.2.1.7 | HGNC:10996 | -